Pathway: Cobalamin transport and metabolism - Rhodococcus sp. NyZ502
KEGG pathway rhny04980
Organism: Rhodococcus sp. NyZ502 (Prokaryotes > Bacteria > Actinomycetota > Rhodococcus)
Derived from the reference map by orthology, which does not show that the pathway is active here.
Only part of this genome's gene assignments is listed here.
Class: Organismal Systems > Digestive system

Interactions and regulation (reference wiring, genes placed by orthology)
* Key: -> activation, -| inhibition, => induced expression, =| repressed expression, --- binding, -+- dissociation, ..> indirect effect, -/- lost interaction, ... state change.
* Cobamide coenzyme -> mutA/scpA
* Cobamide coenzyme --- meaB
* meaB --- mutA/scpA

Genes
* metH (ACBG85_14990): 5-methyltetrahydrofolate--homocysteine methyltransferase [K00548; EC 2.1.1.13]
* mutA (ACBG85_14495): methylmalonyl-CoA mutase [K01847; EC 5.4.99.2]
* scpA (ACBG85_14500): methylmalonyl-CoA mutase [K01847; EC 5.4.99.2]
* meaB (ACBG85_14505): GTPase [K07588; EC 3.6.5.-]
